One subsystem of . (ModelSEED/MicrobiomeNotebooks), a genome-scale metabolic model of Acidaminococcus intestini: 5 reactions and 7 genes.
The model file names no subsystems; reactions are grouped by the subsystem or pathway that their identifiers have in BiGG, VMH, KEGG or MetaCyc, so a group may be only a fragment of its pathway.

1. (R)-Glycerate:NAD+ oxidoreductase, EC 1.1.1.60
   NAD + Glycerate <-> NADH + H+ + Tartronate semialdehyde  (cytosol)
   Genes: FCJLID_00670

2. (R)-Glycerate:NADP+ oxidoreductase, EC 1.1.1.60
   NADP + Glycerate <-> NADPH + H+ + Tartronate semialdehyde  (cytosol)
   Genes: FCJLID_00670

3. (R,R)-tartrate hydro-lyase (oxaloacetate-forming), EC 4.2.1.32
   Tartrate -> H2O + Oxaloacetate  (cytosol)
   Genes: FCJLID_06950 and FCJLID_06955

4. 2-Phosphoglycolate phosphohydrolase, EC 3.1.3.18
   H2O + 2-Phosphoglycolate -> Phosphate + Glycolate  (cytosol)
   Genes: FCJLID_03820 or FCJLID_08800

5. Glycolate:oxygen 2-oxidoreductase, EC 1.1.3.15
   O2 + Glycolate -> H2O2 + Glyoxalate  (cytosol)
   Genes: FCJLID_00635 or FCJLID_08305

Genes: FCJLID_00670, FCJLID_06950, FCJLID_06955, FCJLID_00635, FCJLID_08305, FCJLID_03820, FCJLID_08800

Subsystem: Glyoxylate and dicarboxylate metabolism